Path2Models BMID000000142235: Reactions with no subsystem (part 4 of 6)
Organism: Escherichia coli (strain B / BL21-DE3)
872 reactions and 689 genes.

439. MNXR64045_i, EC 2.3.1.41
   a cis-delta5-C24:1-[acp] + a malonyl-[acp] ⇌ a cis-delta7-3-oxo-C26:1-[acp] + CO(2) + holo-[acyl-carrier protein]  (intracellular)
   Genes: MetaCyc_GIYE_1120_MONOMER or MetaCyc_GIYE_1124_MONOMER or MetaCyc_GIYE_2246_MONOMER

440. MNXR64052_i, EC 1.1.1.100
   H(+) + a cis-delta7-3-oxo-C26:1-[acp] + NADPH ⇌ a cis-delta7-3-hydroxyC26:1-[acp] + NADP(+)  (intracellular)
   Genes: MetaCyc_GIYE_1122_MONOMER

441. 12beta-hydroxysteroid:NADP+ 12-oxidoreductase (MNXR6898_i), EC 1.1.1.238
   H(+) + 3alpha,7alpha-dihydroxy-12-oxo-5beta-cholanate + NADPH ⇌ 3alpha,7alpha,12beta-trihydroxy-5beta-cholanate + NADP(+)  (intracellular)

442. MNXR19616_i, EC 1.1.1.100
   H(+) + NADPH + a 3-oxoacyl-[acp] ⇌ NADP(+) + a (3R)-3-hydroxyacyl-[acyl-carrier protein]  (intracellular)
   Genes: MetaCyc_GIYE_1122_MONOMER

443. MNXR19611_i, EC 4.2.1.59
   H2O + a trans-2-enoyl-[acyl-carrier protein] ⇌ a (3R)-3-hydroxyacyl-[acyl-carrier protein]  (intracellular)

444. MNXR23864_i, EC 1.1.1.100
   H(+) + NADPH + a 3-oxo-hexanoyl-[acp] ⇌ an (R)-3-hydroxyhexanoyl-[acp] + NADP(+)  (intracellular)
   Genes: MetaCyc_GIYE_1122_MONOMER

445. MNXR23865_i, EC 4.2.1.59
   H2O + a trans hex-2-enoyl-[acp] ⇌ an (R)-3-hydroxyhexanoyl-[acp]  (intracellular)

446. MNXR21512_i, EC 1.3.1.10
   H(+) + an enoylpimelyl-[acp] methyl ester + NADPH ⇌ a pimelyl-[acp] methyl ester + NADP(+)  (intracellular)
   Genes: MetaCyc_GIYE_1299_MONOMER

447. MNXR21513_i, EC 3.1.1.85
   H(+) + a pimelyl-[acp] + methanol ⇌ a pimelyl-[acp] methyl ester + H2O  (intracellular)
   Genes: MetaCyc_GIYE_3284_MONOMER

448. 3alpha,7alpha,12alpha-trihydroxy-5beta-cholanate:NADP+ 12-oxidoreductase (MNXR7088_i), EC 1.1.1.176
   H(+) + 3alpha,7alpha-dihydroxy-12-oxo-5beta-cholanate + NADPH ⇌ cholate + NADP(+)  (intracellular)

449. 3alpha,7alpha,12alpha-Trihydroxy-5beta-cholanate:NAD+ 7-oxidoreductase (MNXR6858_i), EC 1.1.1.159
   H(+) + NADH(2-) + 3alpha,12alpha-dihydroxy-7-oxo-5beta-cholanate ⇌ cholate + NAD(+)  (intracellular)
   Genes: MetaCyc_GIYE_1603_MONOMER

450. MNXR21502_i, EC 1.1.1.-
   H(+) + NADH(2-) + 3-dehydrocholate ⇌ cholate + NAD(+)  (intracellular)

451. MNXR22908_i, EC 1.1.1.1
   H(+) + NADH(2-) + 2-methylbutanal ⇌ 2-methylbutan-1-ol + NAD(+)  (intracellular)
   Genes: MetaCyc_GIYE_1469_MONOMER

452. Dihydrolipoamide:NAD+ oxidoreductase (MNXR55548_i), EC 1.8.1.4
   H(+) + NADH(2-) + lipoamide ⇌ (R)-dihydrolipoamide + NAD(+)  (intracellular)
   Genes: MetaCyc_GIYE_115_MONOMER

453. 3-methyl-2-oxobutanoate:NAD+ oxidoreductase (CoA-mehtylpropanoylating) (MNXR3956_i), EC 1.2.1.25
   CoA + 3-methyl-2-oxobutanoate + NAD(+) ⇌ NADH(2-) + CO(2) + isobutyryl-CoA  (intracellular)

454. MNXR63792_i, EC 2.3.1.41
   H(+) + a butyryl-[acp] + malonyl-CoA ⇌ CoA + CO(2) + a 3-oxo-hexanoyl-[acp]  (intracellular)
   Genes: MetaCyc_GIYE_1120_MONOMER or MetaCyc_GIYE_1124_MONOMER or MetaCyc_GIYE_2246_MONOMER

455. MNXR37880_i, EC 2.3.1.41
   CO(2) + a 3-oxo-hexanoyl-[acp] + holo-[acyl-carrier protein] ⇌ a butyryl-[acp] + a malonyl-[acp]  (intracellular)
   Genes: MetaCyc_GIYE_1120_MONOMER or MetaCyc_GIYE_1124_MONOMER or MetaCyc_GIYE_2246_MONOMER

456. MNXR23948_i, EC 1.3.1.9
   H(+) + NADH(2-) + a crotonyl-[acp] ⇌ a butyryl-[acp] + NAD(+)  (intracellular)
   Genes: MetaCyc_GIYE_1299_MONOMER

457. MNXR22552_i, EC 1.1.1.-
   NADH(2-) + CO(2) + D-ribulose 5-phosphate(2-) ⇌ 6-phosphonatooxy-D-gluconate + NAD(+)  (intracellular)

458. MNXR23950_i, EC 1.3.1.9
   H(+) + NADH(2-) + a trans oct-2-enoyl-[acp] ⇌ an octanoyl-[acp] + NAD(+)  (intracellular)
   Genes: MetaCyc_GIYE_1299_MONOMER

459. galactitol-1-phosphate:NAD+ oxidoreductase (MNXR9751_i), EC 1.1.1.251
   H(+) + NADH(2-) + L-tagatofuranose 6-phosphate(2-) ⇌ galactitol 1-phosphate + NAD(+)  (intracellular)
   Genes: MetaCyc_GIYE_2016_MONOMER

460. MNXR22689_i, EC 1.1.1.1
   H(+) + NADH(2-) + 3-indoleglycolaldehyde ⇌ NAD(+) + indole-3-glycol  (intracellular)
   Genes: MetaCyc_GIYE_1469_MONOMER

461. NADH:trimethylamine-N-oxide oxidoreductase (MNXR7315_i), EC 1.6.6.9, 1.7.2.3
   H2O + trimethylamine + NAD(+) ⇌ 2 H(+) + NADH(2-) + trimethylamine N-oxide  (intracellular)
   Genes: MetaCyc_GIYE_1032_MONOMER or MetaCyc_GIYE_1859_MONOMER or MetaCyc_GIYE_1860_MONOMER

462. MNXR22345_i, EC 1.1.1.35
   H(+) + NADH(2-) + 3-[(3aS,4S,5R,7aS)-5-hydroxy-7a-methyl-1-oxo-octahydro-1H-inden-4-yl]-3-oxopropanoyl-CoA ⇌ NAD(+) + 3-[(3aS,4S,5R,7aS)-5-hydroxy-7a-methyl-1-oxo-octahydro-1H-inden-4-yl]-3-hydroxypropanoyl-CoA  (intracellular)

463. MNXR22344_i, EC 4.2.1.-
   H2O + (2E)-3-[(3aS,4S,5R,7aS)-5-hydroxy-7a-methyl-1-oxo-octahydro-1H-inden-4-yl]prop-2-enoyl-CoA ⇌ 3-[(3aS,4S,5R,7aS)-5-hydroxy-7a-methyl-1-oxo-octahydro-1H-inden-4-yl]-3-hydroxypropanoyl-CoA  (intracellular)

464. 4-(phosphonooxy)threonine:NAD oxidoreductase (MNXR16307_i), EC 1.1.1.262
   NADH(2-) + 3-ammonio-2-oxopropyl phosphate(1-) + CO(2) ⇌ 4-(phosphonooxy)-L-threonine + NAD(+)  (intracellular)
   Genes: MetaCyc_GIYE_56_MONOMER

465. FADH2:NAD+ oxidoreductase (MNXR55357_i), EC 1.5.1.37, 1.5.1.45
   2 H(+) + NADH(2-) + FAD ⇌ H(+) + FADH2 + NAD(+)  (intracellular)
   Genes: MetaCyc_GIYE_4276_MONOMER

466. MNXR23949_i, EC 1.3.1.9
   H(+) + NADH(2-) + a trans hex-2-enoyl-[acp] ⇌ a hexanoyl-[acp] + NAD(+)  (intracellular)
   Genes: MetaCyc_GIYE_1299_MONOMER

467. 3-Methylbutanol:NAD(P) oxidoreductase (MNXR16261_i), EC 1.1.1.1, 1.1.1.265
   H(+) + NADH(2-) + 3-methylbutanal ⇌ isoamylol + NAD(+)  (intracellular)
   Genes: MetaCyc_GIYE_1469_MONOMER

468. MNXR21503_i
   H(+) + NADH(2-) + 3-dehydrocholate ⇌ isocholate + NAD(+)  (intracellular)

469. MNXR22320_i, EC 1.1.1.35
   H(+) + NADH(2-) + 3,24-dioxocholest-4-en-26-oyl-CoA ⇌ NAD(+) + 24-hydroxy-3-oxocholest-4-en-26-oyl-CoA  (intracellular)

470. MNXR22319_i, EC 4.2.1.-
   H2O + 3-oxocholest-4,24-dien-26-oyl-CoA ⇌ 24-hydroxy-3-oxocholest-4-en-26-oyl-CoA  (intracellular)

471. MNXR26379_i, EC 1.17.1.4
   2 H(+) + NADH(2-) + urate ⇌ 9H-xanthine + H2O + NAD(+)  (intracellular)
   Genes: MetaCyc_GIYE_2719_MONOMER or MetaCyc_GIYE_2734_MONOMER

472. MNXR62793_i, EC 1.1.1.-
   H(+) + NADH(2-) + furfural ⇌ furfuryl alcohol + NAD(+)  (intracellular)
   Genes: MetaCyc_GIYE_1469_MONOMER

473. MNXR64215_i, EC 1.1.1.-
   H2O + 2 NAD(+) + UDP-N-acetyl-alpha-D-mannosamine ⇌ 3 H(+) + 2 NADH(2-) + UDP-N-acetyl-beta-D-mannosaminouronate  (intracellular)
   Genes: MetaCyc_GIYE_3692_MONOMER

474. MNXR56888_i, EC 2.4.1.180
   H(+) + UDP + beta-D-ManNAcA-(1->4)-alpha-D-GlcNAc-1-diphospho-ditrans,octacis-undecaprenol ⇌ N-acetyl-D-glucosaminyldiphospho-ditrans,octacis-undecaprenol + UDP-N-acetyl-beta-D-mannosaminouronate  (intracellular)
   Genes: MetaCyc_GIYE_3700_MONOMER

475. UDP-N-acetyl-D-glucosamine:undecaprenyl-phosphate N-acetyl-D-glucosamine phosphotransferase (MNXR39721_i), EC 2.7.8.33
   UDP-N-acetyl-alpha-D-glucosamine(2-) + ditrans,octacis-undecaprenyl phosphate ⇌ N-acetyl-D-glucosaminyldiphospho-ditrans,octacis-undecaprenol + UMP(2-)  (intracellular)
   Genes: MetaCyc_GIYE_3689_MONOMER

476. MNXR64216_i, EC 3.6.1.45
   H2O + UDP-sugar ⇌ 2 H(+) + alpha-D-hexose 1-phosphate(2-) + UMP(2-)  (intracellular)
   Genes: MetaCyc_GIYE_439_MONOMER

477. MNXR62269_i, EC 2.7.8.-
   UDP-N-acetylmuramoyl-L-alanyl-D-glutamyl-6-carboxy-L-lysyl-D-alanyl-D-alanine + trans,octacis-decaprenyl phosphate ⇌ N-acetylmuramoyl-pentapeptide-diphospho-decaprenol + UMP(2-)  (intracellular)
   Genes: MetaCyc_GIYE_88_MONOMER

478. MNXR62270_i, EC 2.4.1.227
   H(+) + N-acetylglucosamine--N-acetylmuramyl-(pentapeptide) pyrophosphoryl-decaprenol + UDP ⇌ N-acetylmuramoyl-pentapeptide-diphospho-decaprenol + UDP-N-acetyl-alpha-D-glucosamine(2-)  (intracellular)
   Genes: MetaCyc_GIYE_91_MONOMER

479. MNXR62354_i, EC 2.4.1.227
   H(+) + N-acetylmuramoyl-L-alanyl-D-glutamyl-L-lysyl-D-alanine-diphosphoundecaprenyl-N-acetylglucosamine + UDP ⇌ N-acetylmuramoyl-L-alanyl-γ-D-glutamyl-L-lysyl- D-alanyl-diphosphoundecaprenol + UDP-N-acetyl-alpha-D-glucosamine(2-)  (intracellular)
   Genes: MetaCyc_GIYE_91_MONOMER

480. MNXR37391_i, EC 2.7.8.13
   ditrans,octacis-undecaprenyl phosphate + UDP-N-acetylmuramoyl-L-alanyl-γ-D-glutamyl-L-lysyl-D-alanine ⇌ N-acetylmuramoyl-L-alanyl-γ-D-glutamyl-L-lysyl- D-alanyl-diphosphoundecaprenol + UMP(2-)  (intracellular)
   Genes: MetaCyc_GIYE_88_MONOMER

481. MNXR36198_i, EC 2.7.8.13
   UDP-N-acetylmuramoyl-L-alanyl-gamma-D-glutamyl-L-lysyl-D-alanyl-D-alanine(3-) + ditrans,octacis-undecaprenyl phosphate ⇌ undecaprenyldiphosphonato-N-acetylmuramoyl-L-alanyl-D-gamma-glutamyl-L-lysyl-D-alanyl-D-alanine + UMP(2-)  (intracellular)
   Genes: MetaCyc_GIYE_88_MONOMER

482. MNXR14429_i, EC 3.1.3.2, 3.6.1.29, 3.6.1.5
   H(+) + 2 H(+) + UMP(2-) + 2 phosphate ⇌ UTP (3-) + 2 H2O  (intracellular)

483. MNXR24870_i, EC 2.7.7.59
   diphosphate(3-) + a uridylylated PII protein ⇌ a PII protein + UTP (3-)  (intracellular)
   Genes: MetaCyc_GIYE_165_MONOMER

484. MNXR9877_i, EC 3.6.1.18, 3.6.1.22, 3.6.1.9
   2 H(+) + AMP + NMNH ⇌ NADH(2-) + H2O  (intracellular)
   Genes: MetaCyc_GIYE_3917_MONOMER

485. MNXR52433_i, EC 1.7.2.3
   H2O + trimethylamine + a menaquinone ⇌ H(+) + a menaquinol + trimethylamine N-oxide  (intracellular)
   Genes: MetaCyc_GIYE_3422_MONOMER

486. MNXR62553_i, EC 1.7.5.2
   H2O + dinitrogen oxide + a menaquinone ⇌ 2 nitric oxide + a menaquinol  (intracellular)
   Genes: MetaCyc_GIYE_2577_MONOMER

487. MNXR52452_i, EC 1.1.5.4
   a menaquinol + oxaloacetate ⇌ a menaquinone + (S)-malate  (intracellular)
   Genes: MetaCyc_GIYE_2135_MONOMER

488. MNXR52112_i, EC 1.3.5.4
   succinate(2-) + a menaquinone ⇌ a menaquinol + fumarate(2-)  (intracellular)
   Genes: MetaCyc_GIYE_4075_MONOMER

489. MNXR63934_i, EC 1.3.5.3
   protoporphyrinogen(2-) + 3 a menaquinone ⇌ 3 a menaquinol + Protoporphyrin  (intracellular)
   Genes: MetaCyc_GIYE_3772_MONOMER

490. MNXR63898_i, EC 1.12.99.6
   2 H(+) + H2 + a menaquinone ⇌ 2 H(+) + a menaquinol  (intracellular)
   Genes: MetaCyc_GIYE_2883_MONOMER

491. MNXR55084_i, EC 1.4.3.-, 1.4.3.16
   H(+) + succinate(2-) + Iminoaspartate ⇌ L-aspartate(1-) + fumarate(2-)  (intracellular)
   Genes: MetaCyc_GIYE_2475_MONOMER

492. MNXR36924_i, EC 3.4.13.21
   an L-amino acid + L-aspartate(1-) ⇌ a dipetide with aspartate at N-terminal + H2O  (intracellular)
   Genes: MetaCyc_GIYE_3941_MONOMER

493. MNXR20784_i, EC 6.3.4.5
   H(+) + canavaninosuccinate + diphosphate(3-) + AMP ⇌ O-ureidohomoserine + ATP + L-aspartate(1-)  (intracellular)
   Genes: MetaCyc_GIYE_3050_MONOMER

494. MNXR23556_i, EC 2.1.3.-
   carbamoyl phosphate(2-) + L-canaline ⇌ O-ureidohomoserine + phosphate  (intracellular)
   Genes: MetaCyc_GIYE_4172_MONOMER

495. MNXR22505_i, EC 4.3.2.1
   L-canavanine + fumarate(2-) ⇌ canavaninosuccinate  (intracellular)
   Genes: MetaCyc_GIYE_3881_MONOMER

496. MNXR62017_i, EC 2.3.1.39
   H(+) + holo-[acyl-carrier protein] + malonyl-CoA ⇌ CoA + a malonyl-[acp]  (intracellular)
   Genes: MetaCyc_GIYE_1121_MONOMER

497. MNXR37790_i
   a 3-oxo-petroslinoyl-[acp] + CO(2) + holo-[acyl-carrier protein] ⇌ a Δ4-hexadecenoyl-[acp] + a malonyl-[acp]  (intracellular)

498. MNXR64038_i, EC 2.3.1.41
   a cis-docos-3-enoyl-[acp] + a malonyl-[acp] ⇌ a cis-delta5-3-oxo-C24:1-[acp] + CO(2) + holo-[acyl-carrier protein]  (intracellular)
   Genes: MetaCyc_GIYE_1120_MONOMER or MetaCyc_GIYE_1124_MONOMER or MetaCyc_GIYE_2246_MONOMER

499. MNXR37931_i
   a cis-Δ3-decenoyl-[acp] + a malonyl-[acp] ⇌ a 3-oxo-cis-Δ5-dodecenoyl-[acp] + CO(2) + holo-[acyl-carrier protein]  (intracellular)
   Genes: MetaCyc_GIYE_2246_MONOMER

500. MNXR24130_i, EC 1.1.1.100
   H(+) + a 3-oxo-cis-Δ5-dodecenoyl-[acp] + NADPH ⇌ a 3R-hydroxy cis Δ5-dodecenoyl-[acp] + NADP(+)  (intracellular)
   Genes: MetaCyc_GIYE_1122_MONOMER

501. MNXR24131_i, EC 4.2.1.59
   a trans-Δ3-cis-Δ5-dodecenoyl-[acp] + H2O ⇌ a 3R-hydroxy cis Δ5-dodecenoyl-[acp]  (intracellular)
   Genes: MetaCyc_GIYE_989_MONOMER

502. MNXR22990_i, EC 1.3.1.34
   H(+) + NADPH + a trans-2,trans-4-dienoyl-CoA ⇌ a trans-2-enoyl-CoA + NADP(+)  (intracellular)
   Genes: MetaCyc_GIYE_2961_MONOMER

503. MNXR20332_i, EC 5.3.3.8
   a cis-3-enoyl-CoA ⇌ a trans-2-enoyl-CoA  (intracellular)
   Genes: MetaCyc_GIYE_3768_MONOMER

504. MNXR61857_i, EC 1.3.8.-
   an oxidized electron-transfer flavoprotein + a 2,3,4-saturated fatty acyl CoA ⇌ a reduced electron-transfer flavoprotein + a trans-2-enoyl-CoA  (intracellular)
   Genes: MetaCyc_GIYE_223_MONOMER or MetaCyc_GIYE_1680_MONOMER

505. MNXR20180_i, EC 1.3.8.1
   crotonoyl-CoA(4-) + a reduced electron-transfer flavoprotein ⇌ an oxidized electron-transfer flavoprotein + butanoyl-CoA  (intracellular)

506. MNXR36760_i, EC 1.3.8.5
   an oxidized electron-transfer flavoprotein + 2-methylbutanoyl-CoA ⇌ a reduced electron-transfer flavoprotein + 2-methylbut-2-enoyl-CoA  (intracellular)

507. MNXR63858_i, EC 1.3.8.4
   an oxidized electron-transfer flavoprotein + isovaleryl-CoA ⇌ a reduced electron-transfer flavoprotein + 3-methylcrotonyl-CoA  (intracellular)
   Genes: MetaCyc_GIYE_4106_MONOMER

508. MNXR62459_i, EC 1.3.8.7
   an oxidized electron-transfer flavoprotein + a medium-chain 2,3,4-saturated fatty acyl CoA ⇌ a reduced electron-transfer flavoprotein + a medium-chain trans-2,3-dehydroacyl-CoA  (intracellular)
   Genes: MetaCyc_GIYE_223_MONOMER or MetaCyc_GIYE_1680_MONOMER

509. MNXR64025_i, EC 1.1.1.100
   H(+) + a cis,cis-delta17,35-3-oxo-C54:2-[acp] + NADPH ⇌ a cis,cis-delta17,35-3-hydroxyC54:2-[acp] + NADP(+)  (intracellular)
   Genes: MetaCyc_GIYE_1122_MONOMER

510. MNXR64073_i, EC 1.1.1.100
   H(+) + a cis,cis-delta9,27-3-oxo-C46:2-[acp] + NADPH ⇌ a cis,cis-delta9,27-3-hydroxyC46:2-[acp] + NADP(+)  (intracellular)
   Genes: MetaCyc_GIYE_1122_MONOMER

511. MNXR64091_i, EC 1.1.1.100
   H(+) + a cis,cis-delta19,31-3-oxo-C50:2-[acp] + NADPH ⇌ a cis,cis-delta19,31-3-hydroxyC50:2-[acp] + NADP(+)  (intracellular)
   Genes: MetaCyc_GIYE_1122_MONOMER

512. MNXR23861_i, EC 1.1.1.100
   H(+) + NADPH + an acetoacetyl-[acp] ⇌ NADP(+) + a (R)-3-hydroxybutanoyl-[acp]  (intracellular)
   Genes: MetaCyc_GIYE_1122_MONOMER

513. MNXR20006_i, EC 4.2.1.59
   H2O + a crotonyl-[acp] ⇌ a (R)-3-hydroxybutanoyl-[acp]  (intracellular)

514. MNXR22954_i, EC 1.3.1.34
   H(+) + NADP(+) + a trans-3-enoyl-CoA ⇌ a 2-trans-4-cis-dienoyl-CoA + NADPH  (intracellular)
   Genes: MetaCyc_GIYE_2961_MONOMER

515. MNXR62742_i, EC 1.1.1.100
   H(+) + NADPH + a 3-oxo-docosapentaenoyl [acp] ⇌ NADP(+) + 3R-hydroxy-docosapentaenoyl [acp]  (intracellular)
   Genes: MetaCyc_GIYE_1122_MONOMER

516. MNXR24132_i, EC 1.3.1.10
   H(+) + a trans-Δ3-cis-Δ5-dodecenoyl-[acp] + NADPH ⇌ a cis-Δ5-dodecenoyl-[acp] + NADP(+)  (intracellular)
   Genes: MetaCyc_GIYE_1299_MONOMER

517. MNXR37315_i, EC 2.3.1.41
   a 3-oxo-cis-Δ7-tetradecenoyl-[acp] + CO(2) + holo-[acyl-carrier protein] ⇌ a cis-Δ5-dodecenoyl-[acp] + a malonyl-[acp]  (intracellular)
   Genes: MetaCyc_GIYE_1120_MONOMER or MetaCyc_GIYE_1124_MONOMER or MetaCyc_GIYE_2246_MONOMER

518. MNXR64034_i, EC 2.3.1.41
   a cis-delta11-C30:1-[acp] + a malonyl-[acp] ⇌ a cis-delta13-3-oxo-C32:1-[acp] + CO(2) + holo-[acyl-carrier protein]  (intracellular)
   Genes: MetaCyc_GIYE_1120_MONOMER or MetaCyc_GIYE_1124_MONOMER or MetaCyc_GIYE_2246_MONOMER

519. MNXR64033_i, EC 2.3.1.41
   a cis-delta7-C26:1-[acp] + a malonyl-[acp] ⇌ a cis-delta9-3-oxo-C28:1-[acp] + CO(2) + holo-[acyl-carrier protein]  (intracellular)
   Genes: MetaCyc_GIYE_1120_MONOMER or MetaCyc_GIYE_1124_MONOMER or MetaCyc_GIYE_2246_MONOMER

520. MNXR37887_i, EC 3.1.2.14
   H2O + a palmitoyl-[acp] ⇌ H(+) + palmitate + holo-[acyl-carrier protein]  (intracellular)

521. MNXR64020_i, EC 2.3.1.41
   a cis-delta11-3-oxo-C30:1-[acp] + CO(2) + holo-[acyl-carrier protein] ⇌ a cis-delta9-C28:1-[acp] + a malonyl-[acp]  (intracellular)
   Genes: MetaCyc_GIYE_1120_MONOMER or MetaCyc_GIYE_1124_MONOMER or MetaCyc_GIYE_2246_MONOMER

522. MNXR38007_i, EC 2.3.1.51
   1-palmitoyl-sn-glycerol 3-phosphate + a palmitoyl-[acp] ⇌ dipalmitoyl phosphatidate + holo-[acyl-carrier protein]  (intracellular)
   Genes: MetaCyc_GIYE_2900_MONOMER

523. MNXR22144_i, EC 3.1.1.32
   H2O + 1-palmitoyl-2-linoleoyl-phosphatidylcholine ⇌ H(+) + palmitate + 2-18:2(9Z,12Z)-lysophosphatidylcholine  (intracellular)
   Genes: MetaCyc_GIYE_3731_MONOMER

524. R03758 (MNXR731_i), EC 1.1.1.103
   2 H(+) + L-2-amino-3-oxobutanoate ⇌ ammonioacetone + CO(2)  (intracellular)

525. MNXR63219_i
   H(+) + a 2(R)-hydroperoxy fatty acid ⇌ CO(2) + H2O + fatty aldehyde  (intracellular)

526. MNXR20389_i, EC 1.4.4.2
   glycine + a [glycine-cleavage complex H protein] N6-lipoyl-L-lysine ⇌ a [glycine-cleavage complex H protein] N6-aminomethyldihydrolipoyl-L-lysine + CO(2)  (intracellular)
   Genes: MetaCyc_GIYE_2756_MONOMER

527. MNXR62057_i, EC 4.1.1.8
   H(+) + oxalyl-CoA(5-) ⇌ CO(2) + formyl-CoA  (intracellular)
   Genes: MetaCyc_GIYE_2282_MONOMER

528. MNXR63855_i, EC 2.8.3.16
   formate + oxalyl-CoA(5-) ⇌ oxalate(2-) + formyl-CoA  (intracellular)
   Genes: MetaCyc_GIYE_2283_MONOMER

529. MNXR62056_i, EC 2.8.3.2
   succinate(2-) + oxalyl-CoA(5-) ⇌ oxalate(2-) + succinyl-CoA  (intracellular)

530. MNXR64187_i, EC 6.2.1.5
   ADP + phosphate + succinyl-CoA ⇌ CoA + succinate(2-) + ATP  (intracellular)
   Genes: MetaCyc_GIYE_687_MONOMER or MetaCyc_GIYE_688_MONOMER

531. R02508 (MNXR15065_i), EC 2.5.1.48
   H(+) + succinate(2-) + cystathionine ⇌ L-cysteine zwitterion + O-succinyl-L-homoserinate(1-)  (intracellular)
   Genes: B21_03774

532. MNXR62633_i, EC 2.8.1.7
   H(+) + L-cysteine zwitterion + a sulfur acceptor ⇌ L-alanine zwitterion + S-sulfanyl-[acceptor]  (intracellular)
   Genes: MetaCyc_GIYE_2429_MONOMER

533. MNXR24150_i, EC 4.4.1.-
   H2O + 3-sulfino-L-alanine ⇌ L-alanine zwitterion + HSO(3)(-)  (intracellular)
   Genes: MetaCyc_GIYE_2675_MONOMER

534. MNXR23192_i
   H(+) + HSO(3)(-) ⇌ HSO(3)(-)  (intracellular)

535. MNXR63944_i, EC 2.8.1.-
   H(+) + thioredoxin disulfide + HSO(3)(-) + hydrogen sulfide ⇌ thioredoxin + trioxidosulfanidosulfate(1-)  (intracellular)
   Genes: MetaCyc_GIYE_1742_MONOMER

536. MNXR61474_i, EC 1.8.4.12
   thioredoxin + a protein-L-methionine-(R)-S-oxide ⇌ thioredoxin disulfide + H2O + L-methionine zwitterion  (intracellular)
   Genes: MetaCyc_GIYE_1763_MONOMER

537. RXN-8669
   L-methionine zwitterion + thioredoxin disulfide + H2O ⇌ L-methionine (S)-S-oxide zwitterion + thioredoxin  (intracellular)
   Genes: MetaCyc_GIYE_4142_MONOMER

538. MNXR63596_i, EC 1.8.4.11
   thioredoxin + a protein-L-methionine-(S)-S-oxide ⇌ thioredoxin disulfide + H2O + L-methionine zwitterion  (intracellular)
   Genes: MetaCyc_GIYE_4142_MONOMER

539. MNXR61744_i, EC 3.4.11.18
   H2O + a protein with N-terminal methionine ⇌ L-methionine zwitterion + a peptide  (intracellular)
   Genes: MetaCyc_GIYE_166_MONOMER

540. MNXR24120_i, EC 2.4.99.17
   2 H(+) + an epoxyqueuosine34 in tRNA + adenine + L-methionine zwitterion ⇌ a 7-aminomethyl-7-deazaguanosine34 in tRNA + S-adenosyl-L-methionine  (intracellular)
   Genes: MetaCyc_GIYE_361_MONOMER

541. MNXR63854_i, EC 2.4.2.29
   7-ammoniomethyl-7-deazaguanine + a guanine34 in tRNA ⇌ a 7-aminomethyl-7-deazaguanosine34 in tRNA + guanine  (intracellular)
   Genes: MetaCyc_GIYE_361_MONOMER or MetaCyc_GIYE_362_MONOMER

542. MNXR24172_i, EC 3.2.2.1
   H2O + guanosine ⇌ aldehydo-D-ribose + guanine  (intracellular)

543. MNXR24255_i
   beta-D-ribose ⇌ aldehydo-D-ribose  (intracellular)

544. MNXR20082_i, EC 3.2.2.7
   H2O + adenosine ⇌ adenine + aldehydo-D-ribose  (intracellular)
   Genes: MetaCyc_GIYE_34_MONOMER

545. MNXR62118_i, EC 2.7.1.15
   H(+) + ADP + D-ribose 5-phosphate ⇌ aldehydo-D-ribose + ATP  (intracellular)
   Genes: MetaCyc_GIYE_3659_MONOMER

546. MNXR6175_i, EC 3.2.2.3
   H2O + uridine ⇌ uracil + aldehydo-D-ribose  (intracellular)
   Genes: MetaCyc_GIYE_2088_MONOMER

547. MNXR24137_i, EC 3.2.2.27
   uracil + an AP(apurinic or apyrimidinic) site created by glycosylic bond cleavage ⇌ a DNA with uracil  (intracellular)
   Genes: MetaCyc_GIYE_2481_MONOMER

548. MNXR21687_i, EC 2.4.2.1
   5'-deoxy-5'-fluoroadenosine + phosphate ⇌ 5-fluoro-5-deoxy-D-ribose-1-phosphate + adenine  (intracellular)
   Genes: MetaCyc_GIYE_4318_MONOMER

549. ATP:3'-dephospho-CoA 5-triphosphoribosyltransferase (MNXR55961_i), EC 2.7.8.25
   adenine + 2'-(5''-triphosphoribosyl)-3'-dephospho-CoA ⇌ ATP + 3'-dephospho-CoA(2-)  (intracellular)
   Genes: MetaCyc_GIYE_574_MONOMER

550. MNXR21667_i, EC 2.4.2.1
   5'-chloro-5'-deoxyadenosine + phosphate ⇌ 5-chloro-5-deoxyribose 1-phosphate + adenine  (intracellular)
   Genes: MetaCyc_GIYE_4318_MONOMER

551. MNXR62085_i, EC 2.4.2.29
   H(+) + queuine + a guanine34 in tRNA ⇌ guanine + queuosine at position 34 of a tRNA  (intracellular)
   Genes: MetaCyc_GIYE_361_MONOMER or MetaCyc_GIYE_362_MONOMER

552. MNXR49556_i
   an epoxyqueuosine34 in tRNA ⇌ queuosine at position 34 of a tRNA  (intracellular)
   Genes: MetaCyc_GIYE_4085_MONOMER

553. MNXR57386_i, EC 2.1.1.171
   H(+) + N2-methylguanine966 in 16S rRNA + S-adenosyl-L-homocysteine ⇌ guanine966 in 16S rRNA + S-adenosyl-L-methionine  (intracellular)
   Genes: MetaCyc_GIYE_4304_MONOMER

554. MNXR4115_i, EC 2.1.1.130
   H(+) + precorrin-3A(7-) + S-adenosyl-L-homocysteine ⇌ S-adenosyl-L-methionine + precorrin-2(7-)  (intracellular)

555. MNXR6043_i, EC 2.1.1.107
   S-adenosyl-L-homocysteine + precorrin-2(7-) ⇌ S-adenosyl-L-methionine + precorrin-1(8-)  (intracellular)
   Genes: MetaCyc_GIYE_3239_MONOMER or MetaCyc_GIYE_3709_MONOMER

556. S-adenosyl-L-methionine:uroporphyrinogen-III C-methyltransferase (MNXR5475_i), EC 2.1.1.107
   H(+) + S-adenosyl-L-homocysteine + precorrin-1(8-) ⇌ S-adenosyl-L-methionine + uroporphyrinogen III(8-)  (intracellular)
   Genes: MetaCyc_GIYE_3239_MONOMER or MetaCyc_GIYE_3709_MONOMER

557. MNXR62389_i, EC 2.1.1.197
   S-adenosyl-L-homocysteine + malonyl-CoA methyl ester ⇌ S-adenosyl-L-methionine + malonyl-CoA  (intracellular)
   Genes: MetaCyc_GIYE_780_MONOMER

558. MNXR57399_i, EC 2.1.1.189
   H(+) + 5-methyluracil747 in 23S rRNA + S-adenosyl-L-homocysteine ⇌ uracil747 in 23S rRNA + S-adenosyl-L-methionine  (intracellular)
   Genes: MetaCyc_GIYE_894_MONOMER

559. MNXR23718_i, EC 2.1.1.64
   H(+) + ubiquinol-7 + S-adenosyl-L-homocysteine ⇌ S-adenosyl-L-methionine + 3-demethylubiquinol-7  (intracellular)
   Genes: MetaCyc_GIYE_2156_MONOMER

560. MNXR24845_i, EC 2.1.1.33
   S-adenosyl-L-homocysteine + N7-methylguanine46 in tRNA ⇌ guanine46 in tRNA + S-adenosyl-L-methionine  (intracellular)
   Genes: MetaCyc_GIYE_2811_MONOMER

561. MNXR57541_i, EC 2.1.1.221
   H(+) + S-adenosyl-L-homocysteine + N1-methylguanine9 in tRNA ⇌ guanine9 in tRNA + S-adenosyl-L-methionine  (intracellular)
   Genes: MetaCyc_GIYE_2507_MONOMER

562. R02961 (MNXR19359_i), EC 2.1.1.72
   H(+) + DNA-6-Methyl-Amino-Purines + S-adenosyl-L-homocysteine ⇌ DNA-Adenines + S-adenosyl-L-methionine  (intracellular)
   Genes: MetaCyc_GIYE_3259_MONOMER or MetaCyc_GIYE_4270_MONOMER

563. MNXR57540_i, EC 2.1.1.228
   H(+) + S-adenosyl-L-homocysteine + N1-methylguanine37 in tRNA ⇌ guanine37 in tRNA + S-adenosyl-L-methionine  (intracellular)
   Genes: MetaCyc_GIYE_2507_MONOMER

564. MNXR24116_i
   H(+) + S-adenosyl-L-homocysteine + a [protein]-N5-methyl-L-glutamine ⇌ S-adenosyl-L-methionine + a [protein]-L-glutamine  (intracellular)
   Genes: MetaCyc_GIYE_2253_MONOMER

565. MNXR57397_i, EC 2.1.1.187
   H(+) + N1-methylguanine745 in 23S rRNA + S-adenosyl-L-homocysteine ⇌ guanine745 in 23S rRNA + S-adenosyl-L-methionine  (intracellular)
   Genes: MetaCyc_GIYE_1808_MONOMER

566. MNXR1632_i, EC 2.1.1.64
   H(+) + S-adenosyl-L-homocysteine + ubiquinol-8 ⇌ S-adenosyl-L-methionine + 3-demethylubiquinol-8  (intracellular)

567. S-adenosyl-L-methionine:fluoride adenosyltransferase (MNXR8095_i), EC 2.5.1.63
   5'-deoxy-5'-fluoroadenosine + L-methionine zwitterion ⇌ S-adenosyl-L-methionine + fluoride  (intracellular)

568. MNXR20781_i, EC 1.97.1.-
   S-adenosyl-L-methionine + an inactive ribonucleoside triphosphate reductase ⇌ an active ribonucleoside triphosphate reductase + 5'-deoxyadenosine + L-methionine zwitterion  (intracellular)
   Genes: MetaCyc_GIYE_4157_MONOMER

569. MNXR37815_i, EC 2.1.1.151
   H(+) + S-adenosyl-L-homocysteine + cobalt-precorrin-3 ⇌ S-adenosyl-L-methionine + cobalt-precorrin-2  (intracellular)

570. MNXR63613_i, EC 4.99.1.3
   4 H(+) + cobalt-precorrin-2 ⇌ precorrin-2(7-) + Co(2+)  (intracellular)

571. MNXR61783_i, EC 3.4.21.83, 3.4.24.16, 3.4.24.70
   oligopeptide ⇌ a peptide  (intracellular)
   Genes: MetaCyc_GIYE_1751_MONOMER or MetaCyc_GIYE_1832_MONOMER or MetaCyc_GIYE_2686_MONOMER or MetaCyc_GIYE_3037_MONOMER or MetaCyc_GIYE_3367_MONOMER

572. MNXR61739_i, EC 3.4.11.1, 3.4.11.14, 3.4.11.16, 3.4.11.9, 3.4.16.5, 3.4.17.1, 3.4.17.18, 3.4.17.19
   H2O + a peptide ⇌ an L-amino acid + a peptide  (intracellular)
   Genes: MetaCyc_GIYE_216_MONOMER or MetaCyc_GIYE_4178_MONOMER or MetaCyc_GIYE_2761_MONOMER

573. MNXR36926_i, EC 3.4.13.9
   L-proline + an L-amino acid ⇌ a dipeptide with proline at carboxy terminal + H2O  (intracellular)
   Genes: MetaCyc_GIYE_239_MONOMER or MetaCyc_GIYE_3769_MONOMER

574. N-Methyl-L-amino-acid:oxygen oxidoreductase (demethylating) (MNXR14763_i), EC 1.5.3.2
   hydrogen peroxide + an L-amino acid + formaldehyde ⇌ N-methyl-L-amino acid + H2O + dioxygen  (intracellular)
   Genes: MetaCyc_GIYE_1088_MONOMER

575. MNXR3652_i, EC 1.5.3.2
   H2O + N(alpha)-methyl-L-tryptophan zwitterion + dioxygen ⇌ hydrogen peroxide + formaldehyde + L-tryptophan zwitterion  (intracellular)
   Genes: MetaCyc_GIYE_1088_MONOMER

576. MNXR24167_i
   2 H(+) + menadione + 2 superoxide ⇌ menadiol + 2 dioxygen  (intracellular)
   Genes: MetaCyc_GIYE_2911_MONOMER

577. MNXR62001_i, EC 1.10.3.2
   2 H2O + 4 semiquinone ⇌ dioxygen + 4 benzenediol  (intracellular)
   Genes: MetaCyc_GIYE_122_MONOMER

578. superoxide:superoxide oxidoreductase (MNXR4893_i), EC 1.15.1.1
   2 H(+) + 2 superoxide ⇌ hydrogen peroxide + dioxygen  (intracellular)
   Genes: MetaCyc_GIYE_1631_MONOMER or MetaCyc_GIYE_1641_MONOMER or MetaCyc_GIYE_3830_MONOMER

579. MNXR62428_i, EC 1.10.3.-
   2 H(+) + dioxygen + 2 3-[(8Z,11E,13Z)-pentadeca-8,11,13-trien-1-yl] )catechol ⇌ 8'-(3,4-dihydroxy-5-alkenyl)phenyl-3-[9'E,11'E-pentadecatrienyl]catechol + 2 H2O  (intracellular)
   Genes: MetaCyc_GIYE_122_MONOMER

580. MNXR63548_i, EC 1.14.14.9
   H(+) + H2O + (3,4-dihydroxyphenyl)acetate + FAD ⇌ H(+) + FADH2 + dioxygen + 4-hydroxyphenylacetate  (intracellular)
   Genes: MetaCyc_GIYE_4277_MONOMER

581. MNXR21625_i, EC 1.10.3.-
   2 H(+) + dimeric urushiol peroxide ⇌ dioxygen + 2 3-[(8Z,11E,13Z)-pentadeca-8,11,13-trien-1-yl] )catechol  (intracellular)
   Genes: MetaCyc_GIYE_122_MONOMER

582. (S)-2-Hydroxy-acid:oxygen 2-oxidoreductase (MNXR14788_i), EC 1.1.3.15
   hydrogen peroxide + a 2-oxocarboxylate ⇌ a (2S)-2-hydroxycarboxylate + dioxygen  (intracellular)
   Genes: MetaCyc_GIYE_2858_MONOMER

583. MNXR61452_i, EC 1.13.11.16
   H(+) + (2Z,4E)-2-hydroxy-6-oxonona-2,4-diene-1,9-dioate ⇌ dioxygen + 3-(2,3-dihydroxyphenyl)propanoate  (intracellular)
   Genes: MetaCyc_GIYE_310_MONOMER

584. MNXR22215_i
   2 Fe(2+) + 2 dioxygen ⇌ 2 Fe(3+) + 2 superoxide  (intracellular)

585. MNXR62621_i
   H(+) + Fe(2+) + hydrogen peroxide ⇌ Fe(3+) + H2O + hydroxyl  (intracellular)

586. MNXR62371_i
   H(+) + 8-oxo-GTP ⇌ GTP + hydroxyl  (intracellular)

587. MNXR62372_i
   H(+) + 8-oxo-dGTP ⇌ dGTP(3-) + hydroxyl  (intracellular)

588. MNXR24366_i
   H2O + dGTP(3-) + an oxidized flavodoxin ⇌ a reduced flavodoxin + GTP  (intracellular)
   Genes: MetaCyc_GIYE_4158_MONOMER

589. MNXR24365_i
   H2O + dATP + an oxidized flavodoxin ⇌ ATP + a reduced flavodoxin  (intracellular)
   Genes: MetaCyc_GIYE_4158_MONOMER

590. MNXR61741_i, EC 3.4.11.-, 3.4.11.13, 3.4.11.22, 3.4.11.23
   H2O + protein polypeptide chain ⇌ an L-amino acid + a peptide  (intracellular)
   Genes: MetaCyc_GIYE_216_MONOMER or MetaCyc_GIYE_2422_MONOMER

591. MNXR61746_i, EC 3.4.11.4
   H2O + tripeptide ⇌ an L-amino acid + dipeptide  (intracellular)
   Genes: MetaCyc_GIYE_1158_MONOMER

592. L-Ornithine:2-oxo-acid aminotransferase (MNXR14790_i), EC 2.6.1.13
   L-ornithinium(1+) + a 2-oxocarboxylate ⇌ L-glutamic 5-semialdehyde zwitterion + an L-amino acid  (intracellular)
   Genes: MetaCyc_GIYE_2953_MONOMER